Escherichia coli K12 SEED model (ModelSEED/ProjectNotebooks): Pentose phosphate pathway
Organism: Escherichia coli K-12
16 reactions and 19 genes.
The model file names no subsystems; reactions are grouped by the subsystem or pathway that their identifiers have in BiGG, VMH, KEGG or MetaCyc, so a group may be only a fragment of its pathway.

reaction | equation | compartment | EC | gene rule | PMID
rxn01986: 2-Deoxy-D-ribose 1-phosphate 1,5-phosphomutase | deoxyribose-1-phosphate <=> deoxyribose-5-phosphate | cytosol | 5.4.2.7 | peg.4291 | -
rxn00784: 2-Deoxy-D-ribose-5-phosphate acetaldehyde-lyase | deoxyribose-5-phosphate => Acetaldehyde + Glyceraldehyde3-phosphate | cytosol | 4.1.2.4 | peg.4289 | -
rxn01333: Sedoheptulose-7-phosphate:D-glyceraldehyde-3-phosphate | Glyceraldehyde3-phosphate + Sedoheptulose7-phosphate <=> D-fructose-6-phosphate + D-Erythrose4-phosphate | cytosol | 2.2.1.2 | (peg.8) or (peg.2432) | -
rxn01200: Sedoheptulose-7-phosphate:D-glyceraldehyde-3-phosphate | Glyceraldehyde3-phosphate + Sedoheptulose7-phosphate <=> ribose-5-phosphate + D-Xylulose5-phosphate | cytosol | 2.2.1.1 | (peg.2433) or (peg.2886) | -
rxn00778: D-Ribose 1,5-phosphomutase | Ribose 1-phosphate <=> ribose-5-phosphate | cytosol | 5.4.2.2 | (peg.3315) or (peg.4291) | -
rxn00770: ATP:D-ribose-5-phosphate pyrophosphotransferase | ATP + ribose-5-phosphate <=> AMP + PRPP | cytosol | 2.7.6.1 | peg.1193 | -
rxn00777: D-Ribose-5-phosphate ketol-isomerase | ribose-5-phosphate <=> D-Ribulose5-phosphate | cytosol | 5.3.1.6 | (peg.2865) or (peg.4002) | -
rxn01116: D-Ribulose-5-phosphate 3-epimerase | D-Ribulose5-phosphate <=> D-Xylulose5-phosphate | cytosol | 5.1.3.1 | (peg.3321) or (peg.4210) | -
rxn01123: ATP:2-dehydro-3-deoxy-D-gluconate 6-phosphotransferase | ATP + 2-keto-3-deoxygluconate => ADP + 2-Keto-3-deoxy-6-phosphogluconate | cytosol | 2.7.1.45 | peg.3459 | -
rxn03884: 2-dehydro-3-deoxy-D-gluconate-6-phosphate | 2-Keto-3-deoxy-6-phosphogluconate => Pyruvate + Glyceraldehyde3-phosphate | cytosol | 4.1.2.14 | peg.1834 | -
rxn00772: ATP:D-ribose 5-phosphotransferase | ATP + D-Ribose => ADP + ribose-5-phosphate | cytosol | 2.7.1.15 | peg.3690 | -
rxn01277: D-gluconate:NADP+ oxidoreductase | NADPH + H+ + 2-Dehydro-D-gluconate => NADP + GLCN | cytosol | 1.1.1.215 | unknown gene | -
rxn01275: ATP:D-Gluconate 6-phosphotransferase | ATP + GLCN => ADP + 6-Phospho-D-gluconate | cytosol | 2.7.1.12 | (peg.3369) or (peg.4178) | -
rxn01477: 6-Phospho-D-gluconate hydro-lyase | 6-Phospho-D-gluconate => H2O + 2-Keto-3-deoxy-6-phosphogluconate | cytosol | 4.2.1.12 | peg.1835 | -
rxn01115: 6-Phospho-D-gluconate:NADP+ 2-oxidoreductase (decarboxylating) | NADP + 6-Phospho-D-gluconate => NADPH + CO2 + D-Ribulose5-phosphate | cytosol | 1.1.1.44 | peg.2004 | -
rxn01476: 6-Phospho-D-glucono-1,5-lactone lactonohydrolase | H2O + 6-phospho-D-glucono-1-5-lactone => H+ + 6-Phospho-D-gluconate | cytosol | 3.1.1.31 | unknown gene | -

Genes: peg.4291, peg.3315, peg.4289, peg.3369, peg.4178, peg.3459, peg.3690, peg.1193, peg.1834, peg.1835, peg.2004, peg.3321, peg.4210, peg.2865, peg.4002, peg.8, peg.2432, peg.2433, peg.2886